staphylopine biosynthesis in an organism or community that the file does not name
Subsystem of GCA_900106755.1 (dienerlab/2026_strain_course), a genome-scale metabolic model of an organism or community that the file does not name. It holds 5 reactions and 3 genes.

1. glutamine racemase (rxn00417_c0), EC 5.1.1.10, 5.1.1.1
   L-Glutamine <=> D-Glutamine  (cytosol)
   Genes: FNNN01000001_1_110 or FNNN01000001_1_74 or FNNN01000013_1_87
   KEGG R00579; MetaNetX MNXR106589

2. serine racemase (rxn00425_c0), EC 5.1.1.10, 5.1.1.1
   L-Serine <=> D-Serine  (cytosol)
   Genes: FNNN01000001_1_110 or FNNN01000001_1_74 or FNNN01000013_1_87
   KEGG R00589; MetaNetX MNXR104348

3. ornithine racemase (rxn00472_c0), EC 5.1.1.10, 5.1.1.1
   Ornithine <=> D-Ornithine  (cytosol)
   Genes: FNNN01000001_1_110 or FNNN01000001_1_74 or FNNN01000013_1_87
   KEGG R00672; MetaNetX MNXR106636

4. 2-Amino-3-mercaptopropionic acid racemase (rxn00652_c0), EC 5.1.1.10, 5.1.1.1
   L-Cysteine <=> D-Cysteine  (cytosol)
   Genes: FNNN01000001_1_110 or FNNN01000001_1_74 or FNNN01000013_1_87
   KEGG R00903; MetaNetX MNXR106740

5. amino-acid racemase (rxn05955_c0), EC 5.1.1.10, 5.1.1.1
   L-Amino acid <=> D-Amino acid  (cytosol)
   Genes: FNNN01000001_1_110 or FNNN01000001_1_74 or FNNN01000013_1_87
   KEGG R01265; MetaNetX MNXR106895

Genes: FNNN01000001_1_110, FNNN01000001_1_74, FNNN01000013_1_87